Pathway: Carbon fixation in photosynthetic organisms - Hydrogenophaga sp. PAMC20947
KEGG pathway hyc00710
Organism: Hydrogenophaga sp. PAMC20947 (Prokaryotes > Bacteria > Betaproteobacteria > Hydrogenophaga)
Projected from a reference pathway through KEGG orthologs, so not all of it need apply to this organism.
Class: Metabolism > Energy metabolism

## Reductive pentose phosphate cycle (Calvin cycle) (module M00165, complete in this genome)
(1) CO2 + D-Ribulose 1,5-bisphosphate => 3-Phospho-D-glycerate. D-Ribulose 1,5-bisphosphate + CO2 + H2O <=> 2 3-Phospho-D-glycerate (R00024, EC 4.1.1.39). Catalysed by ribulose-bisphosphate carboxylase large chain: E5678_10695; ribulose-bisphosphate carboxylase small chain: E5678_10690.
(2) 3-Phospho-D-glycerate => 3-Phospho-D-glyceroyl phosphate. ATP + 3-Phospho-D-glycerate <=> ADP + 3-Phospho-D-glyceroyl phosphate (R01512, EC 2.7.2.3). Catalysed by phosphoglycerate kinase: E5678_18390.
(3) 3-Phospho-D-glyceroyl phosphate => D-Glyceraldehyde 3-phosphate. D-Glyceraldehyde 3-phosphate + Orthophosphate + NAD+ <=> 3-Phospho-D-glyceroyl phosphate + NADH + H+ (R01061, EC 1.2.1.12). Catalysed by glyceraldehyde 3-phosphate dehydrogenase (phosphorylating): gap (E5678_17890).
(4) D-Glyceraldehyde 3-phosphate <=> Glycerone phosphate (R01015, EC 5.3.1.1). Catalysed by triosephosphate isomerase (TIM): E5678_09360.
(5) D-Glyceraldehyde 3-phosphate + Glycerone phosphate => D-Fructose 1,6-bisphosphate. D-Fructose 1,6-bisphosphate <=> Glycerone phosphate + D-Glyceraldehyde 3-phosphate (R01068, EC 4.1.2.13). Catalysed by fructose-bisphosphate aldolase, class I: E5678_04760; fructose-bisphosphate aldolase, class II: E5678_10705, E5678_18935.
(6) D-Fructose 1,6-bisphosphate => D-Fructose 6-phosphate. D-Fructose 1,6-bisphosphate + H2O <=> D-Fructose 6-phosphate + Orthophosphate (R00762, EC 3.1.3.11). Catalysed by fructose-1,6-bisphosphatase I / sedoheptulose-1,7-bisphosphatase: E5678_10725; fructose-1,6-bisphosphatase I: E5678_10565.
(7) D-Fructose 6-phosphate + D-Glyceraldehyde 3-phosphate <=> D-Erythrose 4-phosphate + D-Xylulose 5-phosphate (R01067, EC 2.2.1.1). Catalysed by transketolase: tkt (E5678_04815), tkt (E5678_10715), tkt (E5678_17885).
(8) D-Erythrose 4-phosphate + Glycerone phosphate => Sedoheptulose 1,7-bisphosphate. Sedoheptulose 1,7-bisphosphate <=> Glycerone phosphate + D-Erythrose 4-phosphate (R01829, EC 4.1.2.13). Catalysed by fructose-bisphosphate aldolase, class I: E5678_04760; fructose-bisphosphate aldolase, class II: E5678_10705, E5678_18935.
(9) From the product of step 7: D-Erythrose 4-phosphate + D-Fructose 6-phosphate => Sedoheptulose 7-phosphate + D-Glyceraldehyde 3-phosphate. Sedoheptulose 7-phosphate + D-Glyceraldehyde 3-phosphate <=> D-Erythrose 4-phosphate + D-Fructose 6-phosphate (R08575, EC 2.2.1.2). Catalysed by transaldolase: tal (E5678_04810), tal (E5678_12425).
(10) From the product of step 8: Sedoheptulose 1,7-bisphosphate => Sedoheptulose 7-phosphate. Sedoheptulose 1,7-bisphosphate + H2O <=> Sedoheptulose 7-phosphate + Orthophosphate (R01845, EC 3.1.3.11, 3.1.3.37). Catalysed by fructose-1,6-bisphosphatase I / sedoheptulose-1,7-bisphosphatase: E5678_10725.
(11) Sedoheptulose 7-phosphate + D-Glyceraldehyde 3-phosphate <=> D-Ribose 5-phosphate + D-Xylulose 5-phosphate (R01641, EC 2.2.1.1). Catalysed by transketolase: tkt.
(12) D-Ribose 5-phosphate <=> D-Ribulose 5-phosphate (R01056, EC 5.3.1.6). Catalysed by ribose 5-phosphate isomerase A: rpiA (E5678_06350).
(13) From the product of step 11: D-Xylulose 5-phosphate => D-Ribulose 5-phosphate. D-Ribulose 5-phosphate <=> D-Xylulose 5-phosphate (R01529, EC 5.1.3.1). Catalysed by ribulose-phosphate 3-epimerase: E5678_10730, E5678_15695.
(14) D-Ribulose 5-phosphate => D-Ribulose 1,5-bisphosphate. ATP + D-Ribulose 5-phosphate <=> ADP + D-Ribulose 1,5-bisphosphate (R01523, EC 2.7.1.19). Catalysed by phosphoribulokinase: E5678_10720.

## CAM (Crassulacean acid metabolism), dark (module M00168, complete in this genome)
(1) Phosphoenolpyruvate + CO2 => Oxaloacetate. Orthophosphate + Oxaloacetate <=> H2O + Phosphoenolpyruvate + CO2 (R00345, EC 4.1.1.31). Catalysed by phosphoenolpyruvate carboxylase: E5678_00790.
(2) Oxaloacetate => (S)-Malate. (S)-Malate + NAD+ <=> Oxaloacetate + NADH + H+ (R00342, EC 1.1.1.37). Catalysed by malate dehydrogenase: E5678_01065.

## Further reactions
(S)-Malate <=> Pyruvate + CO2. (S)-Malate + NADP+ <=> Pyruvate + CO2 + NADPH + H+ (R00216, EC 1.1.1.40). Catalysed by malate dehydrogenase (oxaloacetate-decarboxylating)(NADP+): E5678_00025, E5678_17800.

## Compounds on the reference map, across all species
H2O; CO2; Pyruvate; Oxaloacetate; L-Alanine; L-Aspartate; Phosphoenolpyruvate; D-Fructose 6-phosphate; Glycerone phosphate; D-Ribose 5-phosphate; D-Glyceraldehyde 3-phosphate; (S)-Malate; 3-Phospho-D-glycerate; D-Ribulose 5-phosphate; D-Xylulose 5-phosphate; 3-Phospho-D-glyceroyl phosphate; D-Erythrose 4-phosphate; D-Fructose 1,6-bisphosphate; Sedoheptulose 1,7-bisphosphate; D-Ribulose 1,5-bisphosphate; Sedoheptulose 7-phosphate

## Modules complete in this genome
CAM (Crassulacean acid metabolism), dark (M00168)
Reductive pentose phosphate cycle (Calvin cycle) (M00165)

## Related pathways
Glycolysis / Gluconeogenesis; Phenylalanine, tyrosine and tryptophan biosynthesis; Glyoxylate and dicarboxylate metabolism; Other carbon fixation pathways
